One subsystem of R. opacus PD630 (LBLQMM/RhodococcusGSM), a genome-scale metabolic model of an organism or community that the file does not name: 8 reactions and 2 genes.
The model file names no subsystems; reactions are grouped by the subsystem or pathway that their identifiers have in BiGG, VMH, KEGG or MetaCyc, so a group may be only a fragment of its pathway.

- O2 + Ethanesulfonate + Flavin mononucleotide reduced → Acetaldehyde + FMN + H+ + H2O + Sulfite in the cytosol. FMN dependent monooxygenase  ethanesulfonate, encoded by WP_025433229.1.
- 4 H+ + 3 NADPH + Sulfite → 3 H2O + Hydrogen sulfide + 3 NADP+ in the cytosol. Sulfite reductase  NADPH2 (EC 1.8.1.2), encoded by WP_005252413.1.
- Methanesulfonate + O2 + Flavin mononucleotide reduced → Formaldehyde + FMN + H+ + H2O + Sulfite in the cytosol. FmnRD dependent monooxygenase  methanesulfonate, encoded by WP_025433229.1.
- O2 + Butanesulfonate + Flavin mononucleotide reduced → Butanal + FMN + H+ + H2O + Sulfite in the cytosol. FMN dependent monooxygenase  butanesulfonate, encoded by WP_025433229.1.
- O2 + Flavin mononucleotide reduced + Hexanesulfonate → FMN + H+ + H2O + Sulfite + Hexanal in the cytosol. FMN dependent monooxygenase  hexanesulfonate, encoded by WP_025433229.1.
- O2 + Taurine + Flavin mononucleotide reduced → FMN + H+ + H2O + Sulfite + Aminoacetaldehyde in the cytosol. FMN dependent monooxygenase  taurine, encoded by WP_025433229.1.
- O2 + Flavin mononucleotide reduced + Sulfoacetate → FMN + Glyoxylate + H+ + H2O + Sulfite in the cytosol. FMN dependent monooxygenase  sulfoacetate, encoded by WP_025433229.1.
- O2 + Flavin mononucleotide reduced + Isethionate → FMN + Glycolaldehyde + H+ + H2O + Sulfite in the cytosol. FMN dependent monooxygenase  isethionate, encoded by WP_025433229.1.

Genes: WP_025433229.1, WP_005252413.1

Subsystem: Phosphate and sulfur